reconB (resendislab/Modeling_Heterogeneity_Cancer_Metabolism_MICOM): Fatty acid synthesis
Organism: Homo sapiens
7 reactions and 5 genes.

1. palmitoyl-CoA desaturase (n-C16:0CoA -> n-C16:1CoA), EC 1.14.19.1
   dioxygen + H+ + NADH(2-) + palmitoyl-CoA(4-) → 2 H2O + NAD(1-) + (E)-hexadec-2-enoyl-CoA(4-)  (cytoplasm)
   Genes: SCD
   Evidence: PMID 14967823
   Note: for homo sapiens, noted to actually be NADH-cyt b5, using NADH at present NJ

2. fatty acyl-CoA synthase (n-C10:0CoA), EC 2.3.1.86
   3 H+ + 2 NADPH(4-) + malonyl-CoA(5-) + octanoyl-CoA(4-) → H2O + 2 NADP(3-) + CO2 + coenzyme A(4-) + decanoyl-CoA(4-)  (cytoplasm)
   Genes: (ELOVL2 and ELOVL6 and ELOVL5 and FASN) or FASN
   Evidence: PMID 11756679, 15507492, 2669958

3. fatty-acyl-CoA synthase (n-C12:0CoA), EC 2.3.1.86
   3 H+ + 2 NADPH(4-) + malonyl-CoA(5-) + decanoyl-CoA(4-) → H2O + 2 NADP(3-) + CO2 + coenzyme A(4-) + lauroyl-CoA(4-)  (cytoplasm)
   Genes: (ELOVL2 and ELOVL6 and ELOVL5 and FASN) or FASN
   Evidence: PMID 11756679, 15507492

4. fatty-acyl-CoA synthase (n-C14:0CoA), EC 2.3.1.86
   3 H+ + 2 NADPH(4-) + malonyl-CoA(5-) + lauroyl-CoA(4-) → H2O + 2 NADP(3-) + CO2 + coenzyme A(4-) + myristoyl-CoA(4-)  (cytoplasm)
   Genes: (ELOVL2 and ELOVL6 and ELOVL5 and FASN) or FASN
   Evidence: PMID 11756679, 15507492, 2669958

5. Hexadecanoyl-[acyl-carrier protein:malonyl-CoA C-acyltransferase(decarboxylating, oxoacyl- and enoyl-reducing and thioester-hydrolysing) Fatty acid biosynthesis EC:2.3.1.85
   NADP(3-) + palmitoyl-[acyl-carrier protein] ⇌ H+ + NADPH(4-) + trans-Hexadec-2-enoyl-[acp]  (cytoplasm)
   Genes: FASN
   Evidence: PMID 7567999

6. fatty-acyl-CoA synthase (n-C16:0CoA), EC 2.3.1.86
   3 H+ + 2 NADPH(4-) + malonyl-CoA(5-) + myristoyl-CoA(4-) → H2O + 2 NADP(3-) + CO2 + coenzyme A(4-) + palmitoyl-CoA(4-)  (cytoplasm)
   Genes: (ELOVL2 and ELOVL6 and ELOVL5 and FASN) or FASN
   Evidence: PMID 11756679, 15507492, 2669958

7. fatty acyl-CoA synthase (n-C8:0CoA), lumped reaction, EC 2.3.1.86
   9 H+ + 6 NADPH(4-) + acetyl-CoA(4-) + 3 malonyl-CoA(5-) → 3 H2O + 6 NADP(3-) + 3 CO2 + 3 coenzyme A(4-) + octanoyl-CoA(4-)  (cytoplasm)
   Genes: FASN
   Evidence: PMID 11756679, 15507492, 2669958